Glyoxylate and dicarboxylate metabolism in Acidimicrobium ferrooxidans (strain DSM 10331 / JCM 15462 / NBRC 103882 / ICP)
Subsystem of Path2Models BMID000000141888, a genome-scale metabolic model of Acidimicrobium ferrooxidans (strain DSM 10331 / JCM 15462 / NBRC 103882 / ICP). It holds 29 reactions and 46 genes.
The model assigns no subsystems; reactions are grouped by the KEGG pathway of their KEGG reaction, so a group may be only a fragment of its pathway. Arrows are two-way because the pipeline did not curate directions.

1. isocitrate hydro-lyase (cis-aconitate-forming) (MNXR30609_i), EC 4.2.1.3
   H2O + cis-aconitate(3-) <=> isocitrate(3-)  (intracellular)
   Genes: Afer_1408

2. citrate hydro-lyase (cis-aconitate-forming) (MNXR443_i), EC 4.2.1.3, 4.2.1.4
   H2O + cis-aconitate(3-) <=> citrate  (intracellular)
   Genes: Afer_1408 or MetaCyc_GHMR_1440_MONOMER

3. acetyl-CoA:oxaloacetate C-acetyltransferase (thioester-hydrolysing) (MNXR1298_i), EC 2.3.3.1, 2.3.3.3, 4.1.3.7
   H2O + acetyl-CoA(4-) + oxaloacetate <=> H(+) + CoA + citrate  (intracellular)
   Genes: Afer_1835 or Afer_2022 or Afer_1777 or MetaCyc_GHMR_2073_MONOMER or MetaCyc_GHMR_1878_MONOMER

4. Acetyl-CoA:acetyl-CoA C-acetyltransferase (MNXR341_i), EC 2.3.1.16, 2.3.1.9
   CoA + acetoacetyl-CoA(4-) <=> 2 acetyl-CoA(4-)  (intracellular)
   Genes: Afer_0106 or Afer_0261

5. acetyl-CoA:glyoxylate C-acetyltransferase (thioester-hydrolysing, carboxymethyl-forming) (MNXR3388_i), EC 2.3.3.9, 4.1.3.2
   H2O + acetyl-CoA(4-) + glyoxylate <=> H(+) + CoA + (S)-malate  (intracellular)

6. (S)-malate:NAD+ oxidoreductase (MNXR3464_i), EC 1.1.1.299, 1.1.1.37, 1.1.1.38
   H(+) + NADH(2-) + oxaloacetate <=> NAD(+) + (S)-malate  (intracellular)
   Genes: Afer_1880

7. Formate:NAD+ oxidoreductase (MNXR2200_i), EC 1.2.1.2
   formate + NAD(+) <=> NADH(2-) + CO(2)  (intracellular)
   Genes: Afer_0821 or MetaCyc_GHMR_834_MONOMER or MetaCyc_GHMR_847_MONOMER

8. ethylmalonyl-CoA:NADP+ oxidoreductase (decarboxylating) (MNXR9230_i), EC 1.3.1.85
   CO(2) + crotonoyl-CoA(4-) + NADPH <=> (2S)-ethylmalonyl-CoA + NADP(+)  (intracellular)
   Genes: Afer_0105

9. (2S)-ethylmalonyl-CoA epimerase (MNXR61288_i), EC 5.1.99.1
   (2S)-ethylmalonyl-CoA <=> (S)-ethylmalonyl-CoA  (intracellular)
   Genes: Afer_0104

10. (2R)-ethylmalonyl-CoA CoA-carbonylmutase (MNXR37835_i)
   (S)-ethylmalonyl-CoA <=> methylsuccinyl-CoA  (intracellular)
   Genes: Afer_0223

11. glycolate:NADP+ oxidoreductase (MNXR2760_i), EC 1.1.1.26, 1.1.1.79
   H(+) + NADPH + glyoxylate <=> glycolate + NADP(+)  (intracellular)
   Genes: Afer_1360 or Afer_1361

12. Glycolate:oxygen 2-oxidoreductase (MNXR2764_i), EC 1.1.3.-, 1.1.3.15
   hydrogen peroxide + glyoxylate <=> glycolate + dioxygen  (intracellular)
   Genes: Afer_1360 or Afer_1361

13. Glycolate:NAD+ oxidoreductase (MNXR2759_i), EC 1.1.1.26, 1.1.1.29, 1.1.1.79
   H(+) + NADH(2-) + glyoxylate <=> glycolate + NAD(+)  (intracellular)
   Genes: Afer_1360 or Afer_1361

14. glycolate:acceptor 2-oxidoreductase (MNXR56637_i), EC 1.1.99.14
   AH2 + glyoxylate <=> glycolate + an oxidized electron acceptor  (intracellular)
   Genes: Afer_1360 or Afer_1361

15. glycine synthase (MNXR2758_i), EC 1.4.4.2, 1.8.1.4, 2.1.2.10
   glycine + (6S)-5,6,7,8-tetrahydrofolate + NAD(+) <=> NADH(2-) + CO(2) + NH4(+) + (6R)-5,10-methylenetetrahydrofolate  (intracellular)
   Genes: Afer_0973 or Afer_0974 or Afer_1124 or Afer_1120 or MetaCyc_GHMR_839_MONOMER

16. Formate:ferricytochrome-b1 oxidoreductase (MNXR59452_i), EC 1.2.2.1
   H(+) + CO(2) + ferrocytochrome b1 <=> formate + ferricytochrome b1  (intracellular)
   Genes: MetaCyc_GHMR_834_MONOMER or MetaCyc_GHMR_847_MONOMER

17. Formamide amidohydrolase (MNXR2273_i), EC 3.5.1.49
   formamide + H2O <=> NH4(+) + formate  (intracellular)
   Genes: MetaCyc_GHMR_2018_MONOMER

18. 10-Formyltetrahydrofolate amidohydrolase (MNXR2317_i), EC 3.5.1.10
   H2O + 10-formyltetrahydrofolate(2-) <=> H(+) + formate + (6S)-5,6,7,8-tetrahydrofolate  (intracellular)

19. 5,10-Methylenetetrahydrofolate:glycine hydroxymethyltransferase (MNXR2619_i), EC 2.1.2.1
   (6R)-5,10-methylenetetrahydrofolate + H2O + glycine <=> L-serine + (6S)-5,6,7,8-tetrahydrofolate  (intracellular)
   Genes: Afer_1805 or Afer_1120 or MetaCyc_GHMR_690_MONOMER or MetaCyc_GHMR_1847_MONOMER

20. L-Serine:glyoxylate aminotransferase (MNXR5465_i), EC 2.6.1.45
   L-serine + glyoxylate <=> glycine + 3-hydroxypyruvate  (intracellular)
   Genes: Afer_1805

21. L-Glutamate:ammonia ligase (ADP-forming) (MNXR32767_i), EC 6.3.1.2
   H(+) + L-glutamine zwitterion + ADP + phosphate <=> NH4(+) + ATP + L-glutamate  (intracellular)
   Genes: Afer_0242 or Afer_0243 or Afer_1967 or MetaCyc_GHMR_250_MONOMER or MetaCyc_GHMR_251_MONOMER or MetaCyc_GHMR_885_MONOMER or MetaCyc_GHMR_2015_MONOMER

22. L-glutamate:ferredoxin oxidoreductase (transaminating) (MNXR35431_i), EC 1.4.7.1
   2 H(+) + 2 reduced ferredoxin + 2-oxoglutarate + L-glutamine zwitterion <=> 2 oxidized ferredoxin + 2 L-glutamate  (intracellular)
   Genes: MetaCyc_GHMR_2036_MONOMER

23. D-Ribulose 1,5-bisphosphate oxygenase (MNXR13127_i), EC 4.1.1.-, 4.1.1.39
   2 H(+) + 3-phospho-D-glycerate + 2-phosphonatoglycolate(3-) <=> D-ribulose 1,5-bisphosphate(4-) + dioxygen  (intracellular)
   Genes: Afer_0119 or Afer_0120 or Afer_0185 or Afer_1783

24. hydrogen-peroxide:hydrogen-peroxide oxidoreductase (MNXR1045_i), EC 1.11.1.21, 1.11.1.6
   2 H2O + dioxygen <=> 2 hydrogen peroxide  (intracellular)
   Genes: MetaCyc_GHMR_304_MONOMER

25. ATP:(R)-glycerate 3-phosphotransferase (MNXR2756_i), EC 2.7.1.31
   H(+) + 3-phospho-D-glycerate + ADP <=> D-glycerate + ATP  (intracellular)
   Genes: Afer_0572 or MetaCyc_GHMR_582_MONOMER

26. (R)-Methylmalonyl-CoA CoA-carbonylmutase (MNXR3604_i), EC 5.4.99.2
   succinyl-CoA(5-) <=> (R)-methylmalonyl-CoA(5-)  (intracellular)
   Genes: Afer_0318 or Afer_0726 or Afer_1791

27. Methylmalonyl-CoA epimerase (MNXR3601_i), EC 5.1.99.1
   (R)-methylmalonyl-CoA(5-) <=> (S)-methylmalonyl-CoA(5-)  (intracellular)
   Genes: Afer_0104

28. Propanoyl-CoA:carbon-dioxide ligase (ADP-forming) (MNXR4384_i), EC 6.4.1.3
   H(+) + (S)-methylmalonyl-CoA(5-) + ADP + phosphate <=> ATP + bicarbonate + propionyl-CoA(4-)  (intracellular)
   Genes: Afer_0231

29. (3R)-3-Hydroxybutanoyl-CoA hydro-lyase (MNXR154_i), EC 1.1.1.36, 4.2.1.55
   H2O + crotonoyl-CoA(4-) <=> (R)-3-hydroxybutanoyl-CoA(4-)  (intracellular)

Genes: Afer_1408, MetaCyc_GHMR_1440_MONOMER, Afer_1835, Afer_2022, Afer_1777, MetaCyc_GHMR_2073_MONOMER, MetaCyc_GHMR_1878_MONOMER, Afer_1880, Afer_0106, Afer_0261, Afer_0242, Afer_0243, Afer_1967, MetaCyc_GHMR_250_MONOMER, MetaCyc_GHMR_251_MONOMER, MetaCyc_GHMR_885_MONOMER, MetaCyc_GHMR_2015_MONOMER, Afer_0572, MetaCyc_GHMR_582_MONOMER, Afer_1805, Afer_1120, MetaCyc_GHMR_690_MONOMER, MetaCyc_GHMR_1847_MONOMER, Afer_0318, Afer_0726, Afer_1791, Afer_0104, Afer_0231, Afer_1360, Afer_1361, Afer_0821, MetaCyc_GHMR_834_MONOMER, MetaCyc_GHMR_847_MONOMER, Afer_0119, Afer_0120, Afer_0185, Afer_1783, Afer_0105, Afer_0223, Afer_0973, Afer_0974, Afer_1124, MetaCyc_GHMR_839_MONOMER, MetaCyc_GHMR_2036_MONOMER, MetaCyc_GHMR_304_MONOMER, MetaCyc_GHMR_2018_MONOMER